# Degradation of aromatic compounds - Halocella sp. SP3-1
KEGG pathway hals01220
Organism: Halocella sp. SP3-1 (Prokaryotes > Bacteria > Clostridia > Halocella)
Projected from a reference pathway through KEGG orthologs, so not all of it need apply to this organism.
Class: Pathway map

[Reactions]
- Acetaldehyde => Acetyl-CoA. Acetaldehyde + CoA + NAD+ <=> Acetyl-CoA + NADH + H+ (R00228, EC 1.2.1.10). Catalysed by acetaldehyde dehydrogenase / alcohol dehydrogenase: D7D81_12240, D7D81_17770.
- 6-Hydroxyhexanoic acid => Adipate semialdehyde. 6-Hydroxyhexanoic acid + NADP+ <=> Adipate semialdehyde + NADPH + H+ (R05231, EC 1.1.1.2). Catalysed by alcohol dehydrogenase (NADP+): D7D81_01485.
- 1-Hydroxymethylnaphthalene => 1-Naphthaldehyde. 1-Hydroxymethylnaphthalene + NAD+ <=> 1-Naphthaldehyde + NADH + H+ (R06917, EC 1.1.1.1). Catalysed by acetaldehyde dehydrogenase / alcohol dehydrogenase: D7D81_12240, D7D81_17770.
- (2-Naphthyl)methanol => 2-Naphthaldehyde. (2-Naphthyl)methanol + NAD+ <=> 2-Naphthaldehyde + NADH + H+ (R06927, EC 1.1.1.1). Catalysed by acetaldehyde dehydrogenase / alcohol dehydrogenase: D7D81_12240, D7D81_17770.
